Pathway: Pentose and glucuronate interconversions - Bacillus sp. FJAT-18017
KEGG pathway bacf00040
Organism: Bacillus sp. FJAT-18017 (Prokaryotes > Bacteria > Bacilli > Bacillus)
Derived from the reference map by orthology, which does not show that the pathway is active here.
Only part of this genome's gene assignments is listed here.
Class: Metabolism > Carbohydrate metabolism

## Reactions
  D-Glucose 1-phosphate => UDP-glucose. UTP + D-Glucose 1-phosphate <=> Diphosphate + UDP-glucose (R00289, EC 2.7.7.9). Catalysed by UTP--glucose-1-phosphate uridylyltransferase: AM500_06935.
  D-Glucuronate <=> D-Fructuronate (R01482, EC 5.3.1.12). Catalysed by glucuronate isomerase: AM500_22275.
  D-Galacturonate <=> D-Tagaturonate (R01983, EC 5.3.1.12). Catalysed by glucuronate isomerase: AM500_22275.
